One subsystem of AGORA2 Streptococcus pneumoniae 2009, a genome-scale metabolic model of Streptococcus pneumoniae 2009, version 2.01: 30 reactions and 27 genes.

1. 6-phospho-beta-glucosidase, EC 3.2.1.86
   H2O + Salicin 6-phosphate → 2-(Hydroxymethyl)phenol + D-Glucose 6-phosphate  (cytosol)
   Genes: D058_RS17015 or D058_RS13495 or D058_RS21240

2. alpha-D-Glucose 6-phosphate ketol-isomerase, EC 5.3.1.9
   D-Glucose 6-phosphate ⇌ beta-D-glucose 6-phosphate  (cytosol)
   Genes: D058_RS23295

3. beta-D-Glucose 6-phosphate ketol-isomerase, EC 5.3.1.9
   beta-D-glucose 6-phosphate ⇌ D-Fructose 6-phosphate  (cytosol)
   Genes: D058_RS23295

4. Phosphofructokinase, EC 2.7.1.11
   ATP + D-Fructose 6-phosphate → ADP + D-Fructose 1,6-bisphosphate + H+  (cytosol)
   Genes: 1239791.3.1810_22.peg

5. Fructose-Bisphosphate Aldolase, EC 4.1.2.13
   D-Fructose 1,6-bisphosphate ⇌ Dihydroxyacetone phosphate + Glyceraldehyde 3-phosphate  (cytosol)
   Genes: 1239791.3.865_5.peg

6. Triose-Phosphate Isomerase, EC 5.3.1.1
   Dihydroxyacetone phosphate ⇌ Glyceraldehyde 3-phosphate  (cytosol)
   Genes: 1239791.3.104_45.peg

7. glyceraldehyde-3-phosphate dehydrogenase (NADP+) irreversible
   Glyceraldehyde 3-phosphate + H2O + NADP+ → 3-Phospho-D-glycerate + 2 H+ + NADPH  (cytosol)
   Genes: D058_RS19875

8. Phosphoglycerate Kinase, EC 2.7.2.3
   3-Phospho-D-glycerate + ATP ⇌ 3-Phospho-D-glyceroyl phosphate + ADP  (cytosol)
   Genes: 1239791.3.1346_30.peg

9. Glyceraldehyde-3-Phosphate Dehydrogenase, EC 1.2.1.12, 1.2.1.59
   Glyceraldehyde 3-phosphate + NAD+ + phosphate ⇌ 3-Phospho-D-glyceroyl phosphate + H+ + NADH  (cytosol)

10. D-Glyceraldehyde-3-phosphate:NADP+ oxidoreductase(phosphorylating), EC 1.2.1.13, 1.2.1.59
   Glyceraldehyde 3-phosphate + NADP+ + phosphate ⇌ 3-Phospho-D-glyceroyl phosphate + H+ + NADPH  (cytosol)
   Genes: 1239791.3.1461_12.peg

11. Phosphoglycerate Mutase, EC 5.4.2.1, 5.4.2.11, 5.4.2.12
   D-Glycerate 2-phosphate ⇌ 3-Phospho-D-glycerate  (cytosol)
   Genes: 1239791.3.1201_33.peg

12. Glucose-6-Phosphate Isomerase, EC 5.3.1.9
   D-Glucose 6-phosphate ⇌ D-Fructose 6-phosphate  (cytosol)
   Genes: 1239791.3.2203_27.peg

13. Phosphoglucomutase, EC 5.4.2.2, 5.4.2.5, 5.4.2.8
   D-Glucose 1-phosphate ⇌ D-Glucose 6-phosphate  (cytosol)

14. Salicin 6 phosphate glucohydrolase, EC 3.2.1.86
   H2O + Salicin 6-phosphate → 2-(Hydroxymethyl)phenol + beta-D-glucose 6-phosphate  (cytosol)
   Genes: D058_RS21240 or D058_RS17015 or D058_RS13495

15. Arbutin 6-phosphate glucohydrolase, EC 3.2.1.86
   Arbutin 6-phosphate + H2O → D-Glucose 6-phosphate + Hydroquinone  (cytosol)
   Genes: D058_RS21240 or D058_RS13495 or D058_RS17015

16. Arbutin 6-phosphate glucohydrolase, EC 3.2.1.86
   Arbutin 6-phosphate + H2O → beta-D-glucose 6-phosphate + Hydroquinone  (cytosol)
   Genes: D058_RS21240 or D058_RS13495 or D058_RS17015

17. Acetyl Coenzyme A Synthetase, EC 6.2.1.1
   Acetate + ATP + CoA → Acetyl-CoA + AMP + Diphosphate  (cytosol)

18. pyruvate dehydrogenase (dihydrolipoamide) reversible, EC 2.3.1.12
   S-Acetyldihydrolipoamide + CoA ⇌ Acetyl-CoA + dihydrolipoamide  (cytosol)
   Genes: D058_RS19150

19. pyruvate dehydrogenase (dihydrolipoamide dehydrogenase), EC 1.8.1.4
   dihydrolipoamide + NAD+ → H+ + lipoamide + NADH  (cytosol)
   Genes: D058_RS19155 or D058_RS13695

20. alcohol dehydrogenase (ethanol), EC 1.1.1.1, 1.1.1.71
   Ethanol + NAD+ ⇌ Acetaldehyde + H+ + NADH  (cytosol)
   Genes: D058_RS17520 or D058_RS16845 or D058_RS13430

21. 6-phospho-beta-glucosidase, EC 3.2.1.86
   6-Phospho-beta-D-glucosyl-(1,4)-D-glucose + H2O → D-Glucose 6-phosphate + D-glucose  (cytosol)
   Genes: D058_RS21240 or D058_RS13495 or D058_RS17015

22. aldose 1-epimerase (glucose), reversible, EC 5.1.3.3
   beta D-glucose ⇌ D-glucose  (cytosol)
   Genes: D058_RS18130

23. Hexokinase (D-Glucose:ATP), EC 2.7.1.1, 2.7.1.2
   ATP + D-glucose → ADP + D-Glucose 6-phosphate + H+  (cytosol)
   Genes: D058_RS14660

24. Enolase, EC 4.2.1.11
   D-Glycerate 2-phosphate ⇌ H2O + Phosphoenolpyruvate  (cytosol)
   Genes: 1239791.3.1450_3.peg

25. Pyruvate Kinase, EC 2.7.1.40
   ADP + H+ + Phosphoenolpyruvate → ATP + Pyruvate  (cytosol)
   Genes: 1239791.3.1809_36.peg

26. L-Lactate Dehydrogenase, EC 1.1.1.27
   L-lactate + NAD+ ⇌ H+ + NADH + Pyruvate  (cytosol)
   Genes: D058_RS14275

27. fructose-1-phosphate kinase, EC 2.7.1.56
   ATP + D-Fructose 1-phosphate → ADP + D-Fructose 1,6-bisphosphate + H+  (cytosol)
   Genes: D058_RS20180 and D058_RS21620

28. glucose-1-phosphate adenylyltransferase, EC 2.7.7.27
   ATP + D-Glucose 1-phosphate + H+ → ADP alpha-D-glucoside(2-) + Diphosphate  (cytosol)
   Genes: unknown gene and D058_RS19860

29. ATPD-glucose 6-phosphotransferase, EC 2.7.1.1
   ATP + beta D-glucose → ADP + beta-D-glucose 6-phosphate + H+  (cytosol)
   Genes: D058_RS14660

30. Phosphofructokinase, EC 2.7.1.11
   ATP + D-Tagatose 6-phosphate → ADP + H+ + D-Tagatose 1,6-biphosphate  (cytosol)
   Genes: (D058_RS20180 and D058_RS21620) or D058_RS21525

Genes: D058_RS17015, D058_RS13495, D058_RS21240, D058_RS17520, D058_RS16845, D058_RS13430, D058_RS19875, 1239791.3.1450_3.peg, 1239791.3.865_5.peg, D058_RS20180, D058_RS21620, D058_RS23295, D058_RS18130, 1239791.3.1461_12.peg, D058_RS19860, D058_RS14660, D058_RS14275, D058_RS19150, D058_RS19155, D058_RS13695, 1239791.3.1810_22.peg, D058_RS21525, 1239791.3.2203_27.peg, 1239791.3.1346_30.peg, 1239791.3.1201_33.peg, 1239791.3.1809_36.peg, 1239791.3.104_45.peg

Subsystem: Glycolysis/gluconeogenesis